One subsystem of SRR9220159.asm1 (Gibbons-Lab/2021_microbiome_course_data), a genome-scale metabolic model of an organism or community that the file does not name: 64 reactions and 77 genes.
The model file names no subsystems; reactions are grouped by the subsystem or pathway that their identifiers have in BiGG, VMH, KEGG or MetaCyc, so a group may be only a fragment of its pathway.

- 4-Aminobutanoate [extracellular space] + H+ [extracellular space] -> 4-Aminobutanoate [cytosol] + H+ [cytosol]. 4 aminobutyrate reversible transport in via proton symport, encoded by k141_211_7. Rhea 28915, 28916; MetaNetX MNXR94994.
- Acetaldehyde [extracellular space] <-> Acetaldehyde [cytosol]. Acetaldehyde reversible transport, spontaneous (no gene). MetaNetX MNXR95212.
- N-Acetyl-D-mannosamine [extracellular space] + Phosphoenolpyruvate [cytosol] -> N-Acetyl-D-mannosamine 6-phosphate [cytosol] + Pyruvate [cytosol]. N-acetyl-D-mannosamine transport via PTS, encoded by k141_100_46 or k141_53_17. MetaNetX MNXR95275.
- Acetate [extracellular space] -> Acetate [cytosol]. Acetate transporter, encoded by k141_253_76. Rhea 27814, 27815; MetaNetX MNXR95431.
- 2-Oxoglutarate [extracellular space] + H+ [extracellular space] -> 2-Oxoglutarate [cytosol] + H+ [cytosol]. 2 oxoglutarate reversible transport via symport, encoded by k141_126_39 or k141_22_64 or k141_83_24. Rhea 29011, 29012; MetaNetX MNXR95661.
- L-Alanine [extracellular space] + H+ [extracellular space] -> L-Alanine [cytosol] + H+ [cytosol]. L alanine reversible transport via proton symport, encoded by k141_129_58 or k141_253_73 or k141_68_59. Rhea 29443, 29444; MetaNetX MNXR95704.
- L-Alanine [extracellular space] + Sodium [extracellular space] -> L-Alanine [cytosol] + Sodium [cytosol]. Alanine-Sodium symporter, encoded by k141_24_57 or k141_253_73 or k141_68_59. Rhea 29283, 29284; MetaNetX MNXR95692.
- L-Arginine [extracellular space] + H+ [extracellular space] -> L-Arginine [cytosol] + H+ [cytosol]. L arganine reversible transport via proton symport, encoded by k141_129_58 or k141_21_7 or k141_60_12. MetaNetX MNXR95953.
- L-Arginine [extracellular space] <-> L-Arginine [cytosol]. ARGtiDF, encoded by k141_24_57. Rhea 32143, 32144; MetaNetX MNXR95951.
- Benzoate [extracellular space] <-> Benzoate [cytosol]. Benzoate transport (diffusion), spontaneous (no gene). Rhea 32811, 32812; MetaNetX MNXR96370.
- Choline [extracellular space] + H+ [extracellular space] -> Choline [cytosol] + H+ [cytosol]. Choline transport via proton symport, encoded by k141_101_5 or k141_246_2 or k141_60_172. Rhea 28843, 28844; MetaNetX MNXR96692.
- CO2 [extracellular space] <-> CO2 [cytosol]. CO2 transporter via diffusion, encoded by k141_71_59 (can also be spontaneous). MetaNetX MNXR96810.
- L-Cysteine [extracellular space] + H+ [extracellular space] -> L-Cysteine [cytosol] + H+ [cytosol]. L cysteine reversible transport via proton symport, encoded by k141_129_58 or k141_258_68. MetaNetX MNXR97027.
- Cytidine [extracellular space] + Sodium [extracellular space] -> Cytidine [cytosol] + Sodium [cytosol]. Cytidine transport in via sodium symport, encoded by k141_129_66 or k141_212_1. MetaNetX MNXR97045.
- Deoxyadenosine [extracellular space] + H+ [extracellular space] -> Deoxyadenosine [cytosol] + H+ [cytosol]. Deoxyadenosine transport in via proton symport, encoded by k141_129_66 or k141_212_1. Rhea 29979, 29980; MetaNetX MNXR97080.
- Deoxycytidine [extracellular space] + H+ [extracellular space] -> Deoxycytidine [cytosol] + H+ [cytosol]. Deoxycytidine transport in via proton symport, encoded by k141_129_63 or k141_129_66 or k141_212_1. Rhea 29975, 29976; MetaNetX MNXR97209.
- Deoxyguanosine [extracellular space] + H+ [extracellular space] -> Deoxyguanosine [cytosol] + H+ [cytosol]. Deoxyguanosine transport in via proton symport, encoded by k141_212_1. MetaNetX MNXR97325.
- Deoxyinosine [extracellular space] + H+ [extracellular space] -> Deoxyinosine [cytosol] + H+ [cytosol]. Deoxyinosine transport in via proton symport, encoded by k141_212_1. Rhea 29971, 29972; MetaNetX MNXR97465.
- ATP [cytosol] + Deoxyribose [extracellular space] + H2O [cytosol] -> ADP [cytosol] + Deoxyribose [cytosol] + H+ [cytosol] + Phosphate [cytosol]. Deoxyribose transport via ABC system, encoded by k141_90_2 and k141_90_3 and k141_90_4 and k141_90_5. MetaNetX MNXR97782.
- Deoxyuridine [extracellular space] + H+ [extracellular space] -> Deoxyuridine [cytosol] + H+ [cytosol]. Deoxyuridine transport in via proton symport, encoded by k141_129_66 or k141_212_1. Rhea 29967, 29968; MetaNetX MNXR97820.
- H+ [extracellular space] + D-Lactate [extracellular space] -> H+ [cytosol] + D-Lactate [cytosol]. D lactate transport via proton symport, encoded by k141_102_31. MetaNetX MNXR97838.
- Ethanolamine [extracellular space] <-> Ethanolamine [cytosol]. Ethanolamine transport via diffusion  extracellular, encoded by k141_42_64. Rhea 32747, 32748; MetaNetX MNXR97974.
- Fe2+ [extracellular space] -> Fe2+ [cytosol]. Iron  II  transport, encoded by k141_113_48 or k141_133_11 or k141_235_64 or k141_24_19. Rhea 28486, 28487; MetaNetX MNXR99505.
- Formate [cytosol] -> Formate [extracellular space]. Formate transport via diffusion, encoded by k141_41_11. Rhea 29679, 29680; MetaNetX MNXR99620.
- D-Fructose [extracellular space] + Phosphoenolpyruvate [cytosol] -> D-Fructose 6-phosphate [cytosol] + Pyruvate [cytosol]. Fructose transport via PEP:Pyr PTS (f6p generating), encoded by k141_129_69 or (k141_101_23 and k141_88_62) or (k141_235_100 and k141_235_99) or (k141_101_21 and k141_101_23 and k141_88_62) or (k141_129_69 and k141_206_24 and k141_88_64) or (k141_206_24 and k141_206_25 and k141_206_26) or (k141_206_25 and k141_206_26 and k141_88_61). MetaNetX MNXR99662.
- Fumarate [extracellular space] + 2 H+ [extracellular space] -> Fumarate [cytosol] + 2 H+ [cytosol]. Fumarate transport via proton symport (2 H), encoded by k141_135_35. Rhea 29331, 29332; MetaNetX MNXR99711.
- D-Glucose [extracellular space] + H+ [extracellular space] -> D-Glucose [cytosol] + H+ [cytosol]. D-glucose transport in via proton symport, encoded by k141_215_51 or k141_26_37. MetaNetX MNXR100238.
- L-Glutamine [extracellular space] + H+ [extracellular space] -> L-Glutamine [cytosol] + H+ [cytosol]. L glutamine reversible transport via proton symport, encoded by k141_129_58. MetaNetX MNXR100260.
- D-Glyceraldehyde [extracellular space] <-> D-Glyceraldehyde [cytosol]. Glyceraldehyde facilitated diffusion, encoded by k141_235_77 or k141_71_59. MetaNetX MNXR100311.
- Glycolate [extracellular space] + H+ [extracellular space] -> Glycolate [cytosol] + H+ [cytosol]. Glycolate transport via proton symport, reversible, encoded by k141_102_31 or k141_87_10. Rhea 29411, 29412; MetaNetX MNXR100334.
- Glycerol [cytosol] <-> Glycerol [extracellular space]. Glycerol transport via channel, encoded by k141_235_77 or k141_71_59. Rhea 29675, 29676; MetaNetX MNXR100343.
- Glycine [extracellular space] + H+ [extracellular space] -> Glycine [cytosol] + H+ [cytosol]. Glycine reversible transport via proton symport, encoded by k141_113_32 or k141_129_58 or k141_253_73 or k141_68_59. Rhea 28899, 28900; MetaNetX MNXR100368.
- Glycine [extracellular space] + Sodium [extracellular space] -> Glycine [cytosol] + Sodium [cytosol]. Glycine transport via sodium symport, encoded by k141_253_73. MetaNetX MNXR100351.
- Guanine [extracellular space] <-> Guanine [cytosol]. Guanine transport, encoded by k141_60_25. MetaNetX MNXR100465.
- Guanine [extracellular space] + H+ [extracellular space] -> Guanine [cytosol] + H+ [cytosol]. Guanine reversible transport via proton symport, encoded by k141_26_3 or k141_87_70. MetaNetX MNXR100466.
- H2O [extracellular space] <-> H2O [cytosol]. H2O transport via diffusion, encoded by k141_235_77 or k141_26_37 or k141_71_59 (can also be spontaneous). Rhea 29667, 29668; MetaNetX MNXR98641.
- H+ [extracellular space] + Hypoxanthine [extracellular space] -> H+ [cytosol] + Hypoxanthine [cytosol]. Hypoxanthine reversible transport via proton symport, encoded by k141_26_3 or k141_87_70. MetaNetX MNXR100748.
- H+ [extracellular space] + L-Lysine [extracellular space] -> H+ [cytosol] + L-Lysine [cytosol]. L lysine reversible transport via proton symport, encoded by k141_129_58. Rhea 28911, 28912; MetaNetX MNXR101266.
- L-Lysine [extracellular space] <-> L-Lysine [cytosol]. LYStiDF, encoded by k141_129_58 or k141_24_57. MetaNetX MNXR101269.
- H+ [extracellular space] + L-Lactate [extracellular space] -> H+ [cytosol] + L-Lactate [cytosol]. L lactate reversible transport via proton symport, encoded by k141_102_31 or k141_21_48 or k141_87_10. Rhea 29415, 29416; MetaNetX MNXR101277.
- ATP [cytosol] + H2O [cytosol] + Maltotetraose [extracellular space] -> ADP [cytosol] + H+ [cytosol] + Maltotetraose [cytosol] + Phosphate [cytosol]. Maltotetraose transport via ABC system (EC 3.6.3), encoded by k141_140_93 and k141_140_94 and k141_140_95. MetaNetX MNXR101360.
- H+ [extracellular space] + Maltose [extracellular space] -> H+ [cytosol] + Maltose [cytosol]. Maltose transport in via proton symport, encoded by k141_253_112. MetaNetX MNXR101365.
- 2 H+ [extracellular space] + L-Malate [extracellular space] -> 2 H+ [cytosol] + L-Malate [cytosol]. Malate transport via proton symport (2 H), encoded by k141_135_35. Rhea 29339, 29340; MetaNetX MNXR101370.
- H+ [extracellular space] + D-Mannose [extracellular space] -> H+ [cytosol] + D-Mannose [cytosol]. D mannose transport in via proton symport, encoded by k141_140_96 or k141_206_16 or k141_253_112. MetaNetX MNXR101403.
- H+ [extracellular space] + L-Methionine [extracellular space] -> H+ [cytosol] + L-Methionine [cytosol]. L methionine reversible transport via proton symport, encoded by k141_129_58. MetaNetX MNXR101490.
- Sodium [extracellular space] -> Sodium [cytosol]. Sodium transport (uniport), encoded by k141_140_58 or k141_26_37. Rhea 34963, 34964; MetaNetX MNXR101804.
- H+ [extracellular space] + Sodium [cytosol] -> H+ [cytosol] + Sodium [extracellular space]. Sodium proton antiporter  HNA is 11, encoded by k141_140_58 or k141_201_80 or k141_253_82 or k141_60_20. Rhea 29419, 29420; MetaNetX MNXR101803.
- Ammonium [extracellular space] <-> Ammonium [cytosol]. Ammonia reversible transport, encoded by k141_235_77 or k141_60_46. Rhea 28747, 28748; MetaNetX MNXR101950.
- H+ [extracellular space] + NMN [extracellular space] -> H+ [cytosol] + NMN [cytosol]. Nmntp, encoded by k141_22_45. MetaNetX MNXR101973.
- H+ [extracellular space] + Phosphate [extracellular space] -> H+ [cytosol] + Phosphate [cytosol]. Phosphate reversible transport via symport, encoded by k141_102_51 or k141_215_81. Rhea 29939, 29940; MetaNetX MNXR102872.
- H+ [extracellular space] + (R)-Pantothenate [extracellular space] -> H+ [cytosol] + (R)-Pantothenate [cytosol]. Pantothenate reversible transport via proton symport, encoded by k141_140_56. MetaNetX MNXR103053.
- H+ [extracellular space] + L-Proline [extracellular space] -> H+ [cytosol] + L-Proline [cytosol]. L proline reversible transport via proton symport, encoded by k141_107_44 or k141_126_39 or k141_129_58 or k141_140_11 or k141_25_23 or k141_60_95. Rhea 28963, 28964; MetaNetX MNXR103211.
- Sodium [extracellular space] + L-Proline [extracellular space] -> Sodium [cytosol] + L-Proline [cytosol]. Na+/Proline-L symporter, encoded by k141_25_23. Rhea 28967, 28968; MetaNetX MNXR103197.
- H+ [extracellular space] + Pyruvate [extracellular space] -> H+ [cytosol] + Pyruvate [cytosol]. Pyruvate transport in via proton symport, encoded by k141_215_81. MetaNetX MNXR103385.
- H+ [extracellular space] + Succinate [extracellular space] -> H+ [cytosol] + Succinate [cytosol]. Succinate transport via proton symport, encoded by k141_135_35 or k141_22_64 or k141_68_135. MetaNetX MNXR104622.
- Sodium [extracellular space] + Thymidine [extracellular space] -> Sodium [cytosol] + Thymidine [cytosol]. Thymidine transport in via sodium symport, encoded by k141_129_66 or k141_212_1. MetaNetX MNXR104819.
- Thymine [extracellular space] <-> Thymine [cytosol]. Thymine reversible transport via facilated diffusion, encoded by k141_60_25. MetaNetX MNXR104853.
- Uracil [extracellular space] <-> Uracil [cytosol]. Uracil transport via facilated diffusion, encoded by k141_42_16 or k141_60_25. Rhea 27318, 27319; MetaNetX MNXR105147.
- Urea [extracellular space] <-> Urea [cytosol]. Urea transport via facilitate diffusion, encoded by k141_235_77 or k141_26_37 or k141_71_59. Rhea 32799, 32800; MetaNetX MNXR105156.
- H+ [extracellular space] + Uridine [extracellular space] -> H+ [cytosol] + Uridine [cytosol]. Uridine transport in via proton symport, encoded by k141_129_63 or k141_129_66 or k141_212_1. Rhea 29951, 29952; MetaNetX MNXR105166.
- D-Xylose [extracellular space] <-> D-Xylose [cytosol]. D xylose reversible transport, encoded by k141_87_63 or (k141_101_21 and k141_101_23 and k141_88_69). MetaNetX MNXR105270.
- Ornithine [extracellular space] <-> Ornithine [cytosol]. Ornithine transport via diffusion, encoded by k141_24_57. MetaNetX MNXR102223.
- Ornithine [cytosol] + Putrescine [extracellular space] <-> Ornithine [extracellular space] + Putrescine [cytosol]. Putrescine/ornithine antiporter, encoded by k141_68_132. Rhea 28827, 28828; MetaNetX MNXR103336.
- H+ [extracellular space] + Ornithine [extracellular space] -> H+ [cytosol] + Ornithine [cytosol]. Orntithine reversible transport in via proton symport, encoded by k141_129_58. MetaNetX MNXR102224.

Subsystem: Transport, extracellular